A KEGG organism pathway
Organism: Paenibacillus polymyxa SQR-21 (Prokaryotes > Bacteria > Bacilli > Paenibacillus)
Derived from the reference map by orthology, which does not show that the pathway is active here.

[Reactions]
  Parathion => Paraoxon. Parathion + [Reduced NADPH---hemoprotein reductase] + Oxygen <=> Paraoxon + [Oxidized NADPH---hemoprotein reductase] + Sulfur + H2O (R05259, EC 1.14.14.1). Catalysed by cytochrome P450 / NADPH-cytochrome P450 reductase: cysJ (PPSQR21_035110).
  Phenol => 4-Hydroxybenzoate. 4-Hydroxybenzoate <=> Phenol + CO2 (R01238, EC 4.1.1.61). Catalysed by vanillate/4-hydroxybenzoate decarboxylase subunit C: ubiD (PPSQR21_003880); flavin prenyltransferase: ubiX (PPSQR21_003870), PPSQR21_029070; 4-hydroxybenzoate decarboxylase subunit C: PPSQR21_041510; vanillate/4-hydroxybenzoate decarboxylase subunit D: PPSQR21_003890.
  Benzamide => Benzoate. Benzamide + H2O <=> Benzoate + Ammonia (R05590, EC 3.5.1.4). Catalysed by amidase: gatA (PPSQR21_016220), PPSQR21_024370.
  3-Hydroxy-5-oxohexanoate => 3-Hydroxy-5-oxohexanoyl-CoA. 3-Hydroxy-5-oxohexanoate + Acetyl-CoA <=> 3-Hydroxy-5-oxohexanoyl-CoA + Acetate (R07832, EC 2.8.3.8). Catalysed by acetate CoA/acetoacetate CoA-transferase alpha subunit: atoD (PPSQR21_012340); acetate CoA/acetoacetate CoA-transferase beta subunit: atoA (PPSQR21_012330).

The pathway described above: Aminobenzoate degradation - Paenibacillus polymyxa SQR-21
KEGG pathway ppq00627
Class: Metabolism > Xenobiotics biodegradation and metabolism
